Lysine biosynthesis in an organism or community that the file does not name
Subsystem of iCTH664 (maranasgroup/iCTH669), a genome-scale metabolic model of an organism or community that the file does not name. It holds 4 reactions and 4 genes.
The model file names no subsystems; reactions are grouped by the subsystem or pathway that their identifiers have in BiGG, VMH, KEGG or MetaCyc, so a group may be only a fragment of its pathway.

- L-2-Amino-6-oxopimelate + H plus c + NADPH_c + NH3_c → meso 2 6 Diaminopimelate c + H2O_c + NADP_c in the cytosol. meso-2,6-diaminoheptanedioate:NADP+ oxidoreductase (deaminating) (EC 1.4.1.16), encoded by GenBank_diaminopimelate_dehydrogenase_Clo1313_1295.
- Acetyl CoA c + H2O_c + tetrahydrodipicolinate_c → CoA_c + L 2 Acetamido 6 oxopimelate c in the cytosol. L-2,3,4,5-tetrahydrodipicolinate N2-acetyltransferase (EC 2.3.1.89), no gene assigned.
- L Glutamate c + L 2 Acetamido 6 oxopimelate c → 2 Oxoglutarate c + N acetyl LL 2 6 diaminopimelate c in the cytosol. E N-acetyl-L,L-diaminopimelate aminotransferase (EC 2.6.1.-), encoded by GenBank_aminotransferase_class_I_and_II_Clo1313_1858.
- Dihydrodipicolinate_c + H plus c + NADH_c ⇌ NAD_c + tetrahydrodipicolinate_c in the cytosol. Dihydrodipicolinate reductase (NADH) (EC 1.17.1.8), encoded by GenBank_dihydrodipicolinate_reductase_Clo1313_1253 or GenBank_dihydrodipicolinate_reductase_Clo1313_1090.

Genes: GenBank_diaminopimelate_dehydrogenase_Clo1313_1295, GenBank_dihydrodipicolinate_reductase_Clo1313_1253, GenBank_dihydrodipicolinate_reductase_Clo1313_1090, GenBank_aminotransferase_class_I_and_II_Clo1313_1858